output_orthofinder_from_CFT073 (PaulineGHG/aucomana): L-leucine biosynthesis
Organism: an organism or community that the file does not name
5 reactions and 5 genes.

reaction | equation | compartment | EC | gene rule | PMID
2-isopropylmalate synthase | H2O + acetyl-CoA + 3-methyl-2-oxobutanoate => H+ + (2S)-2-isopropylmalate + coenzyme A | cytosol | - | UTI89_C0081 | -
3-isopropylmalate dehydratase | 2-isopropylmaleate + H2O <=> (2S)-2-isopropylmalate | cytosol | - | (UTI89_C0078) or (UTI89_C0079) | -
3-isopropylmalate dehydrogenase | (2R,3S)-3-isopropylmalate + NAD+ => (2S)-2-isopropyl-3-oxosuccinate + NADH + H+ | cytosol | - | UTI89_C0080 | -
Branched-chain amino acid aminotransferase | L-leucine + 2-oxoglutarate <=> L-glutamate + 4-methyl-2-oxopentanoate | cytosol | - | UTI89_C4326 | -
3-isopropylmalate dehydratase | (2R,3S)-3-isopropylmalate <=> 2-isopropylmaleate + H2O | cytosol | - | (UTI89_C0078) or (UTI89_C0079) | -